# Metabolic pathways - Methanimicrococcus stummii (part 2 of 3)
KEGG pathway mees01100
Organism: Methanimicrococcus stummii (Prokaryotes > Archaea > Methanobacteriota > Methanimicrococcus)
Derived from the reference map by orthology, which does not show that the pathway is active here.

De novo purine biosynthesis, PRPP + glutamine => IMP (module M00048, partly present):
10. 1-(5'-Phosphoribosyl)-5-amino-4-imidazolecarboxamide <=> 1-(5'-Phosphoribosyl)-5-formamido-4-imidazolecarboxamide. 10-Formyltetrahydrofolate + 1-(5'-Phosphoribosyl)-5-amino-4-imidazolecarboxamide <=> Tetrahydrofolate + 1-(5'-Phosphoribosyl)-5-formamido-4-imidazolecarboxamide (R04560, EC 2.1.2.3). Catalysed by phosphoribosylaminoimidazolecarboxamide formyltransferase / IMP cyclohydrolase: purH (MmiEs2_12810). Alternatively: Formate + ATP + 1-(5'-Phosphoribosyl)-5-amino-4-imidazolecarboxamide <=> ADP + Orthophosphate + 1-(5'-Phosphoribosyl)-5-formamido-4-imidazolecarboxamide (R06975, EC 6.3.4.23). Catalysed by 5-formaminoimidazole-4-carboxamide-1-(beta)-D-ribofuranosyl 5'-monophosphate synthetase: MmiEs2_00040, MmiEs2_03160.
11. 1-(5'-Phosphoribosyl)-5-formamido-4-imidazolecarboxamide <=> IMP. IMP + H2O <=> 1-(5'-Phosphoribosyl)-5-formamido-4-imidazolecarboxamide (R01127, EC 3.5.4.10). Catalysed by phosphoribosylaminoimidazolecarboxamide formyltransferase / IMP cyclohydrolase: purH.

Histidine biosynthesis, PRPP => histidine (module M00026, partly present):
1. 5-Phospho-alpha-D-ribose 1-diphosphate <=> 1-(5-Phospho-D-ribosyl)-ATP. 1-(5-Phospho-D-ribosyl)-ATP + Diphosphate <=> ATP + 5-Phospho-alpha-D-ribose 1-diphosphate (R01071, EC 2.4.2.17). Catalysed by ATP phosphoribosyltransferase: hisG (MmiEs2_02050).
2. 1-(5-Phospho-D-ribosyl)-ATP <=> Phosphoribosyl-AMP. 1-(5-Phospho-D-ribosyl)-ATP + H2O <=> Phosphoribosyl-AMP + Diphosphate (R04035, EC 3.6.1.31). Catalysed by phosphoribosyl-ATP pyrophosphohydrolase: hisE (MmiEs2_06560).
3. Phosphoribosyl-AMP <=> 5-(5-Phospho-D-ribosylaminoformimino)-1-(5-phosphoribosyl)-imidazole-4-carboxamide. Phosphoribosyl-AMP + H2O <=> 5-(5-Phospho-D-ribosylaminoformimino)-1-(5-phosphoribosyl)-imidazole-4-carboxamide (R04037, EC 3.5.4.19). Catalysed by phosphoribosyl-AMP cyclohydrolase: hisI (MmiEs2_03810).
4. 5-(5-Phospho-D-ribosylaminoformimino)-1-(5-phosphoribosyl)-imidazole-4-carboxamide <=> N-(5'-Phospho-D-1'-ribulosylformimino)-5-amino-1-(5''-phospho-D-ribosyl)-4-imidazolecarboxamide (R04640, EC 5.3.1.16). Catalysed by phosphoribosylformimino-5-aminoimidazole carboxamide ribotide isomerase: hisA (MmiEs2_02030).
5. N-(5'-Phospho-D-1'-ribulosylformimino)-5-amino-1-(5''-phospho-D-ribosyl)-4-imidazolecarboxamide <=> D-erythro-1-(Imidazol-4-yl)glycerol 3-phosphate. N-(5'-Phospho-D-1'-ribulosylformimino)-5-amino-1-(5''-phospho-D-ribosyl)-4-imidazolecarboxamide + L-Glutamine <=> D-erythro-1-(Imidazol-4-yl)glycerol 3-phosphate + 1-(5'-Phosphoribosyl)-5-amino-4-imidazolecarboxamide + L-Glutamate (R04558, EC 4.3.2.10). Catalysed by imidazole glycerol-phosphate synthase subunit HisF: hisF (MmiEs2_02010).
6. D-erythro-1-(Imidazol-4-yl)glycerol 3-phosphate <=> 3-(Imidazol-4-yl)-2-oxopropyl phosphate. D-erythro-1-(Imidazol-4-yl)glycerol 3-phosphate <=> 3-(Imidazol-4-yl)-2-oxopropyl phosphate + H2O (R03457, EC 4.2.1.19). Catalysed by imidazoleglycerol-phosphate dehydratase: hisB (MmiEs2_02020).
7. 3-(Imidazol-4-yl)-2-oxopropyl phosphate <=> L-Histidinol phosphate. L-Histidinol phosphate + 2-Oxoglutarate <=> 3-(Imidazol-4-yl)-2-oxopropyl phosphate + L-Glutamate (R03243, EC 2.6.1.9). Catalysed by histidinol-phosphate aminotransferase: hisC_1 (MmiEs2_00450).
8. L-Histidinol phosphate <=> L-Histidinol. Reaction R03013. No gene is listed for this step.
9. L-Histidinol <=> L-Histidinal. L-Histidinol + NAD+ <=> L-Histidinal + NADH + H+ (R03012, EC 1.1.1.23). Catalysed by histidinol dehydrogenase: hisD (MmiEs2_12270).
10. L-Histidinal <=> L-Histidine. L-Histidinal + H2O + NAD+ <=> L-Histidine + NADH + H+ (R01163, EC 1.1.1.23). Catalysed by histidinol dehydrogenase: hisD.

Methanogenesis, CO2 => methane (module M00567, partly present):
1. CO2 <=> Formylmethanofuran. Formylmethanofuran + 2 Oxidized ferredoxin + H2O <=> Methanofuran + 2 Reduced ferredoxin + CO2 + 2 H+ (R03015, EC 1.2.7.12). Catalysed by formylmethanofuran dehydrogenase subunit E: MmiEs2_14820.
2. Formylmethanofuran <=> 5-Formyl-5,6,7,8-tetrahydromethanopterin. Reaction R03390. No gene is listed for this step.
3. 5-Formyl-5,6,7,8-tetrahydromethanopterin <=> 5,10-Methenyltetrahydromethanopterin. Reaction R03464. No gene is listed for this step.
4. 5,10-Methenyltetrahydromethanopterin <=> 5,10-Methylenetetrahydromethanopterin. Reaction R04456 or R04455. No gene is listed for this step.
5. 5,10-Methylenetetrahydromethanopterin <=> 5-Methyl-5,6,7,8-tetrahydromethanopterin. 5,10-Methylenetetrahydromethanopterin + Reduced coenzyme F420 <=> 5-Methyl-5,6,7,8-tetrahydromethanopterin + Coenzyme F420 (R04464, EC 1.5.98.2). Catalysed by 5,10-methylenetetrahydromethanopterin reductase: fgd1 (MmiEs2_08170).
6. 5-Methyl-5,6,7,8-tetrahydromethanopterin + Coenzyme M => 2-(Methylthio)ethanesulfonate. Reaction R04347 (MmiEs2_15100, MmiEs2_15110, MmiEs2_15120, MmiEs2_15130, MmiEs2_15140, MmiEs2_15090, MmiEs2_15080, mtgA), as in step 4 of module M00357.
7. 2-(Methylthio)ethanesulfonate + Coenzyme B <=> Methane + Coenzyme M 7-mercaptoheptanoylthreonine-phosphate heterodisulfide. Reaction R04541 (MmiEs2_15770, MmiEs2_15730, MmiEs2_15760), as in step 5 of module M00357.
8. Coenzyme M 7-mercaptoheptanoylthreonine-phosphate heterodisulfide <=> Coenzyme B + Coenzyme M. Reaction R11931 (ndhI, sdhE, MmiEs2_04310), as in step 6 of module M00357. Alternatively: Reaction R04540 (fadF_1, MmiEs2_03520), as in step 6 of module M00357. Alternatively: Reaction R11928 (ndhI, sdhE, MmiEs2_04310), as in step 6 of module M00357. Alternatively: Reaction R11943 (ndhI, sdhE, MmiEs2_04310, MmiEs2_04340), as in step 6 of module M00357. Alternatively: Reaction R11944 (MmiEs2_04350, ndhI, sdhE, MmiEs2_04310, MmiEs2_04340, MmiEs2_04360), as in step 6 of module M00357.

Gluconeogenesis, oxaloacetate => fructose-6P (module M00003, partly present):
1. Oxaloacetate <=> Phosphoenolpyruvate. Reaction R00431 or R00726 or R00341. No gene is listed for this step.
2. Phosphoenolpyruvate <=> 2-Phospho-D-glycerate. 2-Phospho-D-glycerate <=> Phosphoenolpyruvate + H2O (R00658, EC 4.2.1.11). Catalysed by enolase 1/2/3: eno (MmiEs2_06020).
3. 2-Phospho-D-glycerate <=> 3-Phospho-D-glycerate (R01518, EC 5.4.2.12). Catalysed by 2,3-bisphosphoglycerate-independent phosphoglycerate mutase: gpmI (MmiEs2_12960); 2,3-bisphosphoglycerate-independent phosphoglycerate mutase: apgM (MmiEs2_12030).
4. 3-Phospho-D-glycerate <=> 3-Phospho-D-glyceroyl phosphate. ATP + 3-Phospho-D-glycerate <=> ADP + 3-Phospho-D-glyceroyl phosphate (R01512, EC 2.7.2.3). Catalysed by phosphoglycerate kinase: pgk (MmiEs2_11400).
5. 3-Phospho-D-glyceroyl phosphate <=> D-Glyceraldehyde 3-phosphate. D-Glyceraldehyde 3-phosphate + Orthophosphate + NAD+ <=> 3-Phospho-D-glyceroyl phosphate + NADH + H+ (R01061, EC 1.2.1.59). Catalysed by glyceraldehyde-3-phosphate dehydrogenase (NAD(P)+) (phosphorylating): MmiEs2_05650. Alternatively: D-Glyceraldehyde 3-phosphate + Orthophosphate + NADP+ <=> 3-Phospho-D-glyceroyl phosphate + NADPH + H+ (R01063, EC 1.2.1.59). Catalysed by glyceraldehyde-3-phosphate dehydrogenase (NAD(P)+) (phosphorylating): MmiEs2_05650.
6. D-Glyceraldehyde 3-phosphate <=> Glycerone phosphate (R01015, EC 5.3.1.1). Catalysed by triosephosphate isomerase (TIM): tpiA (MmiEs2_14030).
7. Glycerone phosphate + D-Glyceraldehyde 3-phosphate <=> D-Fructose 1,6-bisphosphate. D-Fructose 1,6-bisphosphate <=> Glycerone phosphate + D-Glyceraldehyde 3-phosphate (R01068, EC 4.1.2.13). Catalysed by fructose-bisphosphate aldolase / 6-deoxy-5-ketofructose 1-phosphate synthase: fbaB (MmiEs2_09970); fructose-bisphosphate aldolase / 2-amino-3,7-dideoxy-D-threo-hept-6-ulosonate synthase: griI (MmiEs2_14760).
8. D-Fructose 1,6-bisphosphate <=> D-Fructose 6-phosphate. D-Fructose 1,6-bisphosphate + H2O <=> D-Fructose 6-phosphate + Orthophosphate (R00762, EC 3.1.3.11). Catalysed by fructose-1,6-bisphosphatase II: glpX (MmiEs2_16410).

Lysine biosynthesis, DAP aminotransferase pathway, aspartate => lysine (module M00527, partly present):
1. L-Aspartate <=> 4-Phospho-L-aspartate. ATP + L-Aspartate <=> ADP + 4-Phospho-L-aspartate (R00480, EC 2.7.2.4). Catalysed by aspartate kinase: thrA (MmiEs2_13510).
2. 4-Phospho-L-aspartate <=> L-Aspartate 4-semialdehyde. L-Aspartate 4-semialdehyde + Orthophosphate + NADP+ <=> 4-Phospho-L-aspartate + NADPH + H+ (R02291, EC 1.2.1.11). Catalysed by aspartate-semialdehyde dehydrogenase: asd2 (MmiEs2_10330).
3. L-Aspartate 4-semialdehyde <=> (2S,4S)-4-Hydroxy-2,3,4,5-tetrahydrodipicolinate. L-Aspartate 4-semialdehyde + Pyruvate <=> (2S,4S)-4-Hydroxy-2,3,4,5-tetrahydrodipicolinate + H2O (R10147, EC 4.3.3.7). Catalysed by 4-hydroxy-tetrahydrodipicolinate synthase: dapA (MmiEs2_11430).
4. (2S,4S)-4-Hydroxy-2,3,4,5-tetrahydrodipicolinate <=> 2,3,4,5-Tetrahydrodipicolinate. 2,3,4,5-Tetrahydrodipicolinate + NAD+ + H2O <=> (2S,4S)-4-Hydroxy-2,3,4,5-tetrahydrodipicolinate + NADH + H+ (R04198, EC 1.17.1.8). Catalysed by 4-hydroxy-tetrahydrodipicolinate reductase: dapB (MmiEs2_11420). Alternatively: 2,3,4,5-Tetrahydrodipicolinate + NADP+ + H2O <=> (2S,4S)-4-Hydroxy-2,3,4,5-tetrahydrodipicolinate + NADPH + H+ (R04199, EC 1.17.1.8). Catalysed by 4-hydroxy-tetrahydrodipicolinate reductase: dapB.
5. 2,3,4,5-Tetrahydrodipicolinate <=> LL-2,6-Diaminoheptanedioate. LL-2,6-Diaminoheptanedioate + 2-Oxoglutarate <=> 2,3,4,5-Tetrahydrodipicolinate + L-Glutamate + H2O (R07613, EC 2.6.1.83). Catalysed by LL-diaminopimelate aminotransferase: dapL (MmiEs2_05870).
6. LL-2,6-Diaminoheptanedioate <=> meso-2,6-Diaminoheptanedioate. Reaction R02735. No gene is listed for this step.
7. meso-2,6-Diaminoheptanedioate <=> L-Lysine. meso-2,6-Diaminoheptanedioate <=> L-Lysine + CO2 (R00451, EC 4.1.1.20). Catalysed by diaminopimelate decarboxylase: lysA (MmiEs2_00670).

Siroheme biosynthesis, glutamyl-tRNA => siroheme (module M00846, partly present):
1. L-Glutamyl-tRNA(Glu) <=> (S)-4-Amino-5-oxopentanoate. L-Glutamyl-tRNA(Glu) + NADPH + H+ <=> (S)-4-Amino-5-oxopentanoate + tRNA(Glu) + NADP+ (R04109, EC 1.2.1.70). Catalysed by glutamyl-tRNA reductase: hemA (MmiEs2_01120).
2. (S)-4-Amino-5-oxopentanoate <=> 5-Aminolevulinate. 5-Aminolevulinate <=> (S)-4-Amino-5-oxopentanoate (R02272, EC 5.4.3.8). Catalysed by glutamate-1-semialdehyde 2,1-aminomutase: hemL (MmiEs2_01090).
3. 5-Aminolevulinate <=> Porphobilinogen. 2 5-Aminolevulinate <=> Porphobilinogen + 2 H2O (R00036, EC 4.2.1.24). Catalysed by porphobilinogen synthase: hemB (MmiEs2_01100).
4. Porphobilinogen <=> Hydroxymethylbilane. 4 Porphobilinogen + H2O <=> Hydroxymethylbilane + 4 Ammonia (R00084, EC 2.5.1.61). Catalysed by hydroxymethylbilane synthase: hemC (MmiEs2_01070).
5. Hydroxymethylbilane <=> Uroporphyrinogen III. Hydroxymethylbilane <=> Uroporphyrinogen III + H2O (R03165, EC 4.2.1.75). Catalysed by uroporphyrinogen-III synthase: MmiEs2_07240.
6. Uroporphyrinogen III <=> Precorrin 2. Reaction R03194 (nasF), as in step 1 of module M00924.
7. Precorrin 2 <=> Sirohydrochlorin. Reaction R03947 (cysG), as in step 2 of module M00924.
8. Sirohydrochlorin <=> Siroheme. Reaction R02864. No gene is listed for this step.

Cobalamin biosynthesis, aerobic, uroporphyrinogen III => precorrin 2 => cobyrinate a,c-diamide (module M00925, partly present):
1. Uroporphyrinogen III <=> Precorrin 2. Reaction R03194 (nasF), as in step 1 of module M00924.
2. Precorrin 2 <=> Precorrin 3A. S-Adenosyl-L-methionine + Precorrin 2 <=> S-Adenosyl-L-homocysteine + Precorrin 3A + H+ (R03948, EC 2.1.1.130). Catalysed by precorrin-2/cobalt-factor-2 C20-methyltransferase: MmiEs2_05350.
3. Precorrin 3A <=> Precorrin 3B. Reaction R05217. No gene is listed for this step.
4. Precorrin 3B <=> Precorrin 4. S-Adenosyl-L-methionine + Precorrin 3B <=> S-Adenosyl-L-homocysteine + Precorrin 4 (R05180, EC 2.1.1.131). Catalysed by precorrin-3B C17-methyltransferase / cobalt-factor III methyltransferase: MmiEs2_05310.
5. Precorrin 4 <=> Precorrin 5. S-Adenosyl-L-methionine + Precorrin 4 <=> S-Adenosyl-L-homocysteine + Precorrin 5 (R05181, EC 2.1.1.133). Catalysed by precorrin-4/cobalt-precorrin-4 C11-methyltransferase: cbiF.
6. Precorrin 5 <=> Precorrin 6X. Reaction R05219. No gene is listed for this step.
7. Precorrin 6X <=> Precorrin 6Y. Reaction R05150. No gene is listed for this step.
8. Precorrin 6Y <=> Precorrin 8X. Reaction R05149. No gene is listed for this step.
9. Precorrin 8X <=> Hydrogenobyrinate (R05177, EC 5.4.99.61). Catalysed by precorrin-8X/cobalt-precorrin-8 methylmutase: MmiEs2_04010, MmiEs2_05300.
10. Hydrogenobyrinate <=> Hydrogenobyrinate a,c diamide. Hydrogenobyrinate + 2 L-Glutamine + 2 ATP + 2 H2O <=> Hydrogenobyrinate a,c diamide + 2 Orthophosphate + 2 L-Glutamate + 2 ADP (R05224, EC 6.3.5.9). Catalysed by cobyrinic acid a,c-diamide synthase: cbiA_2.
11. Hydrogenobyrinate a,c diamide <=> Cob(II)yrinate a,c diamide. Hydrogenobyrinate a,c diamide + Cobalt ion + ATP + H2O <=> Cob(II)yrinate a,c diamide + Orthophosphate + ADP + H+ (R05227, EC 6.6.1.2). Catalysed by cobaltochelatase CobN: MmiEs2_04170.

De novo pyrimidine biosynthesis, glutamine (+ PRPP) => UMP (module M00051, partly present):
1. L-Glutamine <=> Carbamoyl phosphate. 2 ATP + L-Glutamine + HCO3- + H2O <=> 2 ADP + Orthophosphate + L-Glutamate + Carbamoyl phosphate (R00575, EC 6.3.5.5). Catalysed by carbamoyl-phosphate synthase large subunit: carB (MmiEs2_03550).
2. Carbamoyl phosphate <=> N-Carbamoyl-L-aspartate. Carbamoyl phosphate + L-Aspartate <=> Orthophosphate + N-Carbamoyl-L-aspartate (R01397, EC 2.1.3.2). Catalysed by aspartate carbamoyltransferase catalytic subunit: pyrB (MmiEs2_03020); aspartate carbamoyltransferase regulatory subunit: pyrI (MmiEs2_03030).
3. N-Carbamoyl-L-aspartate <=> (S)-Dihydroorotate. (S)-Dihydroorotate + H2O <=> N-Carbamoyl-L-aspartate (R01993, EC 3.5.2.3). Catalysed by dihydroorotase: allB (MmiEs2_10790).
4. (S)-Dihydroorotate <=> Orotate. (S)-Dihydroorotate + NAD+ <=> Orotate + H+ + NADH (R01869, EC 1.3.1.14). Catalysed by dihydroorotate dehydrogenase electron transfer subunit: pyrK (MmiEs2_01050), MmiEs2_07790; dihydroorotate dehydrogenase (NAD+) catalytic subunit: pyrD_1 (MmiEs2_01060).
5. Orotate + 5-Phospho-alpha-D-ribose 1-diphosphate <=> Orotidine 5'-phosphate. Orotidine 5'-phosphate + Diphosphate <=> Orotate + 5-Phospho-alpha-D-ribose 1-diphosphate (R01870, EC 2.4.2.10). Catalysed by orotate phosphoribosyltransferase: pyrE_2 (MmiEs2_02500).
6. Orotidine 5'-phosphate <=> UMP. Orotidine 5'-phosphate <=> UMP + CO2 (R00965, EC 4.1.1.23). Catalysed by orotidine-5'-phosphate decarboxylase: pyrF (MmiEs2_00600).

NAD biosynthesis, aspartate => quinolinate => NAD (module M00115, partly present):
1. L-Aspartate <=> Iminoaspartate. L-Aspartate + NAD+ <=> Iminoaspartate + NADH + H+ (R07410, EC 1.4.1.21). Catalysed by aspartate dehydrogenase: nadX (MmiEs2_13580). Alternatively: L-Aspartate + NADP+ <=> Iminoaspartate + NADPH + H+ (R07407, EC 1.4.1.21). Catalysed by aspartate dehydrogenase: nadX.
2. Iminoaspartate <=> Quinolinate. Quinolinate + 2 H2O + Orthophosphate <=> Iminoaspartate + Glycerone phosphate (R04292, EC 2.5.1.72). Catalysed by quinolinate synthase: nadA (MmiEs2_13560).
3. Quinolinate <=> Nicotinate D-ribonucleotide. Nicotinate D-ribonucleotide + Diphosphate + CO2 <=> Quinolinate + 5-Phospho-alpha-D-ribose 1-diphosphate (R03348, EC 2.4.2.19). Catalysed by nicotinate-nucleotide pyrophosphorylase (carboxylating): nadC (MmiEs2_13590).
4. Nicotinate D-ribonucleotide <=> Deamino-NAD+. ATP + Nicotinate D-ribonucleotide <=> Diphosphate + Deamino-NAD+ (R03005, EC 2.7.7.1). Catalysed by nicotinamide-nucleotide adenylyltransferase: MmiEs2_08160; HTH-type transcriptional regulator, transcriptional repressor of NAD biosynthesis genes: nadR (MmiEs2_07340).
5. Deamino-NAD+ <=> NAD+. ATP + Deamino-NAD+ + Ammonia <=> AMP + Diphosphate + NAD+ (R00189, EC 6.3.1.5). Catalysed by NAD+ synthase: nadE (MmiEs2_10940).

Coenzyme A biosynthesis, archaea, 2-oxoisovalerate => 4-phosphopantoate => CoA (module M00914, partly present):
1. 3-Methyl-2-oxobutanoic acid <=> 2-Dehydropantoate. Reaction R01226. No gene is listed for this step.
2. 2-Dehydropantoate <=> (R)-Pantoate. Reaction R02472. No gene is listed for this step.
3. (R)-Pantoate <=> (R)-4-Phosphopantoate. ATP + (R)-Pantoate <=> ADP + (R)-4-Phosphopantoate (R09378, EC 2.7.1.169). Catalysed by pantoate kinase: MmiEs2_08100.
4. (R)-4-Phosphopantoate <=> D-4'-Phosphopantothenate. ATP + (R)-4-Phosphopantoate + beta-Alanine <=> AMP + Diphosphate + D-4'-Phosphopantothenate (R09379, EC 6.3.2.36). Catalysed by 4-phosphopantoate---beta-alanine ligase: MmiEs2_08190.
5. D-4'-Phosphopantothenate <=> (R)-4'-Phosphopantothenoyl-L-cysteine. CTP + D-4'-Phosphopantothenate + L-Cysteine <=> CMP + Diphosphate + (R)-4'-Phosphopantothenoyl-L-cysteine (R04231, EC 6.3.2.5). Catalysed by phosphopantothenoylcysteine decarboxylase / phosphopantothenate---cysteine ligase: coaBC_2 (MmiEs2_08110).
6. (R)-4'-Phosphopantothenoyl-L-cysteine <=> Pantetheine 4'-phosphate. (R)-4'-Phosphopantothenoyl-L-cysteine <=> Pantetheine 4'-phosphate + CO2 (R03269, EC 4.1.1.36). Catalysed by phosphopantothenoylcysteine decarboxylase / phosphopantothenate---cysteine ligase: coaBC_2.
7. Pantetheine 4'-phosphate <=> Dephospho-CoA. ATP + Pantetheine 4'-phosphate <=> Diphosphate + Dephospho-CoA (R03035, EC 2.7.7.3). Catalysed by pantetheine-phosphate adenylyltransferase: MmiEs2_10270.
8. Dephospho-CoA <=> CoA. GTP + Dephospho-CoA <=> GDP + CoA (R12608, EC 2.7.1.237). Catalysed by GTP-dependent dephospho-CoA kinase: MmiEs2_03210.

Shikimate pathway, phosphoenolpyruvate + erythrose-4P => chorismate (module M00022, partly present):
1. Phosphoenolpyruvate + D-Erythrose 4-phosphate <=> 2-Dehydro-3-deoxy-D-arabino-heptonate 7-phosphate. Reaction R01826. No gene is listed for this step.
2. 2-Dehydro-3-deoxy-D-arabino-heptonate 7-phosphate <=> 3-Dehydroquinate. Reaction R03083. No gene is listed for this step.
3. 3-Dehydroquinate <=> 3-Dehydroshikimate. 3-Dehydroquinate <=> 3-Dehydroshikimate + H2O (R03084, EC 4.2.1.10). Catalysed by 3-dehydroquinate dehydratase I: aroD (MmiEs2_13770).
4. 3-Dehydroshikimate <=> Shikimate. Shikimate + NADP+ <=> 3-Dehydroshikimate + NADPH + H+ (R02413, EC 1.1.1.25). Catalysed by shikimate dehydrogenase: aroE (MmiEs2_13780).
5. Shikimate <=> Shikimate 3-phosphate. ATP + Shikimate <=> ADP + Shikimate 3-phosphate (R02412, EC 2.7.1.71). Catalysed by shikimate kinase: aroK (MmiEs2_03360), thrB (MmiEs2_06630).
6. Shikimate 3-phosphate <=> 5-O-(1-Carboxyvinyl)-3-phosphoshikimate. Phosphoenolpyruvate + Shikimate 3-phosphate <=> Orthophosphate + 5-O-(1-Carboxyvinyl)-3-phosphoshikimate (R03460, EC 2.5.1.19). Catalysed by 3-phosphoshikimate 1-carboxyvinyltransferase: aroA (MmiEs2_15710).
7. 5-O-(1-Carboxyvinyl)-3-phosphoshikimate <=> Chorismate. 5-O-(1-Carboxyvinyl)-3-phosphoshikimate <=> Chorismate + Orthophosphate (R01714, EC 4.2.3.5). Catalysed by chorismate synthase: aroC (MmiEs2_01190).

Thiamine biosynthesis, prokaryotes, AIR (+ DXP/tyrosine) => TMP/TPP (module M00127, partly present):
1. Sulfur-carrier protein <=> Adenylyl-[sulfur-carrier protein]. Reaction R07459. No gene is listed for this step.
2. Adenylyl-[sulfur-carrier protein] <=> Thiocarboxy-[sulfur-carrier protein]. [Enzyme]-S-sulfanylcysteine + Adenylyl-[sulfur-carrier protein] + Reduced acceptor <=> AMP + Thiocarboxy-[sulfur-carrier protein] + [Enzyme]-cysteine + Acceptor (R07461, EC 2.8.1.4). Catalysed by tRNA uracil 4-sulfurtransferase: thiI (MmiEs2_06510).
3. New starting compound: L-Tyrosine <=> Iminoglycine. Reaction R10246. No gene is listed for this step.
4. 1-Deoxy-D-xylulose 5-phosphate + Iminoglycine + Thiocarboxy-[sulfur-carrier protein] <=> 2-[(2R,5Z)-2-Carboxy-4-methylthiazol-5(2H)-ylidene]ethyl phosphate. Reaction R10247. No gene is listed for this step.
5. 2-[(2R,5Z)-2-Carboxy-4-methylthiazol-5(2H)-ylidene]ethyl phosphate <=> 2-(2-Carboxy-4-methylthiazol-5-yl)ethyl phosphate. Reaction R09977. No gene is listed for this step.
6. New starting compound: Aminoimidazole ribotide <=> 4-Amino-2-methyl-5-(phosphooxymethyl)pyrimidine. Aminoimidazole ribotide + S-Adenosyl-L-methionine <=> 4-Amino-2-methyl-5-(phosphooxymethyl)pyrimidine + 5'-Deoxyadenosine + L-Methionine + Formate + CO (R03472, EC 4.1.99.17). Catalysed by phosphomethylpyrimidine synthase: bzaF_1 (MmiEs2_01440), bzaF_2 (MmiEs2_12840).
7. 4-Amino-2-methyl-5-(phosphooxymethyl)pyrimidine <=> 4-Amino-5-hydroxymethyl-2-methylpyrimidine diphosphate. Reaction R04509 (pdxK), as in step 3 of module M00899.
8. 4-Amino-5-hydroxymethyl-2-methylpyrimidine diphosphate + 2-(2-Carboxy-4-methylthiazol-5-yl)ethyl phosphate <=> Thiamin monophosphate. 4-Amino-5-hydroxymethyl-2-methylpyrimidine diphosphate + 2-(2-Carboxy-4-methylthiazol-5-yl)ethyl phosphate <=> Thiamin monophosphate + Diphosphate + CO2 (R10712, EC 2.5.1.3). Catalysed by thiamine-phosphate pyrophosphorylase: thiE_1, thiE_2; hydroxymethylpyrimidine kinase / phosphomethylpyrimidine kinase / thiamine-phosphate diphosphorylase: pdxK.
9. Thiamin monophosphate <=> Thiamin diphosphate. ATP + Thiamin monophosphate <=> ADP + Thiamin diphosphate (R00617, EC 2.7.4.16). Catalysed by thiamine-monophosphate kinase: thiL_2 (MmiEs2_01860).

Methionine biosynthesis, aspartate => homoserine => methionine (module M00017, partly present):
1. L-Aspartate <=> 4-Phospho-L-aspartate. Reaction R00480 (thrA), as in step 1 of module M00527.
2. 4-Phospho-L-aspartate <=> L-Aspartate 4-semialdehyde. Reaction R02291 (asd2), as in step 2 of module M00527.
3. L-Aspartate 4-semialdehyde <=> L-Homoserine. L-Homoserine + NAD+ <=> L-Aspartate 4-semialdehyde + NADH + H+ (R01773, EC 1.1.1.3). Catalysed by homoserine dehydrogenase: hom (MmiEs2_09710). Alternatively: L-Homoserine + NADP+ <=> L-Aspartate 4-semialdehyde + NADPH + H+ (R01775, EC 1.1.1.3). Catalysed by homoserine dehydrogenase: hom.
4. L-Homoserine <=> O-Succinyl-L-homoserine. Reaction R01777. No gene is listed for this step.
5. O-Succinyl-L-homoserine <=> L-Cystathionine. Reaction R03260. No gene is listed for this step.
6. From the product of step 3: L-Homoserine <=> O-Phospho-L-homoserine. Reaction R01771. No gene is listed for this step.
7. O-Phospho-L-homoserine <=> L-Cystathionine. Reaction R13363. No gene is listed for this step.
8. L-Cystathionine <=> L-Homocysteine. Reaction R01286. No gene is listed for this step.
9. L-Homocysteine <=> L-Methionine. 5-Methyltetrahydropteroyltri-L-glutamate + L-Homocysteine <=> Tetrahydropteroyltri-L-glutamate + L-Methionine (R04405, EC 2.1.1.14). Catalysed by 5-methyltetrahydropteroyltriglutamate--homocysteine methyltransferase: MmiEs2_00820.

Pyrimidine deoxyribonucleotide biosynthesis, UDP => dTTP (module M00938, partly present):
1. UDP <=> dUDP. Reaction R02018. No gene is listed for this step.
2. dUDP <=> dUTP. ATP + dUDP <=> ADP + dUTP (R02331, EC 2.7.4.6). Catalysed by nucleoside-diphosphate kinase: ndk.
3. dUTP <=> dUMP. dUTP + H2O <=> dUMP + Diphosphate (R02100, EC 3.6.1.23). Catalysed by dUTP diphosphatase: dcd (MmiEs2_14560).
4. dUMP <=> dTMP. dUMP + 5,10-Methylenetetrahydrofolate <=> Dihydrofolate + dTMP (R02101, EC 2.1.1.45). Catalysed by thymidylate synthase: thyA (MmiEs2_07260).
5. dTMP <=> dTDP. ATP + dTMP <=> ADP + dTDP (R02094, EC 2.7.4.9). Catalysed by dTMP kinase: tmk (MmiEs2_01680).
6. dTDP <=> dTTP. ATP + dTDP <=> ADP + dTTP (R02093, EC 2.7.4.6). Catalysed by nucleoside-diphosphate kinase: ndk.

Riboflavin biosynthesis, fungi, GTP => riboflavin/FMN/FAD (module M00911, partly present):
1. GTP <=> 2,5-Diamino-6-(5-phospho-D-ribosylamino)pyrimidin-4(3H)-one. Reaction R00425. No gene is listed for this step.
2. 2,5-Diamino-6-(5-phospho-D-ribosylamino)pyrimidin-4(3H)-one => 2,5-Diamino-6-(5-phospho-D-ribitylamino)pyrimidin-4(3H)-one. 2,5-Diamino-6-(5-phospho-D-ribosylamino)pyrimidin-4(3H)-one + NADH + H+ <=> 2,5-Diamino-6-(5-phospho-D-ribitylamino)pyrimidin-4(3H)-one + NAD+ (R09375, EC 1.1.1.302). Catalysed by 2,5-diamino-6-(ribosylamino)-4(3H)-pyrimidinone 5'-phosphate reductase: ribD2 (MmiEs2_04040). Alternatively: 2,5-Diamino-6-(5-phospho-D-ribosylamino)pyrimidin-4(3H)-one + NADPH + H+ <=> 2,5-Diamino-6-(5-phospho-D-ribitylamino)pyrimidin-4(3H)-one + NADP+ (R09376, EC 1.1.1.302). Catalysed by 2,5-diamino-6-(ribosylamino)-4(3H)-pyrimidinone 5'-phosphate reductase: ribD2.
3. 2,5-Diamino-6-(5-phospho-D-ribitylamino)pyrimidin-4(3H)-one <=> 5-Amino-6-(5'-phospho-D-ribitylamino)uracil. Reaction R09377. No gene is listed for this step.
4. 5-Amino-6-(5'-phospho-D-ribitylamino)uracil <=> 5-Amino-6-(1-D-ribitylamino)uracil. Reaction R07280. No gene is listed for this step.
5. New starting compound: D-Ribulose 5-phosphate <=> L-3,4-Dihydroxybutan-2-one 4-phosphate. D-Ribulose 5-phosphate <=> L-3,4-Dihydroxybutan-2-one 4-phosphate + Formate (R07281, EC 4.1.99.12). Catalysed by 3,4-dihydroxy 2-butanone 4-phosphate synthase: ribB (MmiEs2_01340).
6. 5-Amino-6-(1-D-ribitylamino)uracil + L-3,4-Dihydroxybutan-2-one 4-phosphate <=> 6,7-Dimethyl-8-(D-ribityl)lumazine. 5-Amino-6-(1-D-ribitylamino)uracil + L-3,4-Dihydroxybutan-2-one 4-phosphate <=> 6,7-Dimethyl-8-(D-ribityl)lumazine + 2 H2O + Orthophosphate (R04457, EC 2.5.1.78). Catalysed by 6,7-dimethyl-8-ribityllumazine synthase: ribH_1 (MmiEs2_02400).
7. 6,7-Dimethyl-8-(D-ribityl)lumazine <=> Riboflavin. 2 6,7-Dimethyl-8-(D-ribityl)lumazine <=> Riboflavin + 5-Amino-6-(1-D-ribitylamino)uracil (R00066, EC 2.5.1.9). Catalysed by riboflavin synthase: ribH_2 (MmiEs2_02420).
8. Riboflavin <=> FMN. Reaction R00549. No gene is listed for this step.
9. FMN <=> FAD. ATP + FMN <=> Diphosphate + FAD (R00161, EC 2.7.7.2). Catalysed by FAD synthetase: hldE (MmiEs2_04690).

Deoxyribonucleotide biosynthesis, ADP/GDP/CDP/UDP => dATP/dGTP/dCTP/dUTP (module M00053, partly present):
1. ADP <=> dADP. Reaction R02017. No gene is listed for this step.
2. dADP <=> dATP. ATP + dADP <=> ADP + dATP (R01137, EC 2.7.4.6). Catalysed by nucleoside-diphosphate kinase: ndk.
3. New starting compound: GDP <=> dGDP. Reaction R02019. No gene is listed for this step.
4. dGDP <=> dGTP. ATP + dGDP <=> ADP + dGTP (R01857, EC 2.7.4.6). Catalysed by nucleoside-diphosphate kinase: ndk.
5. New starting compound: CDP <=> dCDP. Reaction R02024. No gene is listed for this step.
6. dCDP <=> dCTP. ATP + dCDP <=> ADP + dCTP (R02326, EC 2.7.4.6). Catalysed by nucleoside-diphosphate kinase: ndk.
7. New starting compound: UDP <=> dUDP. Reaction R02018. No gene is listed for this step.
8. dUDP <=> dUTP. Reaction R02331 (ndk), as in step 2 of module M00938.

Phenylalanine biosynthesis, chorismate => phenylpyruvate => phenylalanine (module M00024, partly present):
1. Chorismate <=> Prephenate (R01715, EC 5.4.99.5). Catalysed by chorismate mutase: MmiEs2_06620.
2. Prephenate <=> Phenylpyruvate. Prephenate <=> Phenylpyruvate + H2O + CO2 (R01373, EC 4.2.1.51). Catalysed by prephenate dehydratase: pheA (MmiEs2_11410).
3. Phenylpyruvate <=> L-Phenylalanine. L-Phenylalanine + 2-Oxoglutarate <=> Phenylpyruvate + L-Glutamate (R00694, EC 2.6.1.1, 2.6.1.9). Catalysed by aspartate aminotransferase: aspC_1 (MmiEs2_02390), aspC_2 (MmiEs2_06370); histidinol-phosphate aminotransferase: hisC_1.

Guanine ribonucleotide biosynthesis, IMP => GDP,GTP (module M00050, partly present):
1. IMP <=> Xanthosine 5'-phosphate. Reaction R01130. No gene is listed for this step.
2. Xanthosine 5'-phosphate <=> GMP. ATP + Xanthosine 5'-phosphate + Ammonia <=> AMP + Diphosphate + GMP (R01230, EC 6.3.5.2). Catalysed by GMP synthase (glutamine-hydrolysing): guaA (MmiEs2_11480). Alternatively: ATP + Xanthosine 5'-phosphate + L-Glutamine + H2O <=> AMP + Diphosphate + GMP + L-Glutamate (R01231, EC 6.3.5.2). Catalysed by GMP synthase (glutamine-hydrolysing): guaA.
3. GMP <=> GDP. Reaction R00332. No gene is listed for this step.
4. GDP <=> GTP. ATP + GDP <=> ADP + GTP (R00330, EC 2.7.4.6). Catalysed by nucleoside-diphosphate kinase: ndk.

C1-unit interconversion, prokaryotes (module M00140, partly present):
1. Tetrahydrofolate <=> 5,10-Methylenetetrahydrofolate. 5,10-Methylenetetrahydrofolate + Glycine + H2O <=> Tetrahydrofolate + L-Serine (R00945, EC 2.1.2.1). Catalysed by glycine hydroxymethyltransferase: glyA (MmiEs2_10240).
2. 5,10-Methylenetetrahydrofolate <=> 5,10-Methenyltetrahydrofolate. 5,10-Methylenetetrahydrofolate + NADP+ <=> 5,10-Methenyltetrahydrofolate + NADPH (R01220, EC 1.5.1.5). Catalysed by methylenetetrahydrofolate dehydrogenase (NADP+) / methenyltetrahydrofolate cyclohydrolase: folD (MmiEs2_10230).
3. 5,10-Methenyltetrahydrofolate <=> 10-Formyltetrahydrofolate. 5,10-Methenyltetrahydrofolate + H2O <=> 10-Formyltetrahydrofolate + H+ (R01655, EC 3.5.4.9). Catalysed by methylenetetrahydrofolate dehydrogenase (NADP+) / methenyltetrahydrofolate cyclohydrolase: folD.
4. 10-Formyltetrahydrofolate <=> Tetrahydrofolate. Reaction R00943. No gene is listed for this step.

Serine biosynthesis, glycerate-3P => serine (module M00020, partly present):
1. 3-Phospho-D-glycerate <=> 3-Phosphonooxypyruvate. 3-Phospho-D-glycerate + NAD+ <=> 3-Phosphonooxypyruvate + NADH + H+ (R01513, EC 1.1.1.95). Catalysed by D-3-phosphoglycerate dehydrogenase / 2-oxoglutarate reductase: serA (MmiEs2_01780).
2. 3-Phosphonooxypyruvate <=> O-Phospho-L-serine. Reaction R04173. No gene is listed for this step.
3. O-Phospho-L-serine <=> L-Serine. O-Phospho-L-serine + H2O <=> L-Serine + Orthophosphate (R00582, EC 3.1.3.3). Catalysed by phosphoserine phosphatase: serB (MmiEs2_01690).

Methionine degradation (module M00035, partly present):
1. L-Methionine <=> S-Adenosyl-L-methionine. Orthophosphate + Diphosphate + S-Adenosyl-L-methionine <=> ATP + L-Methionine + H2O (R00177, EC 2.5.1.6). Catalysed by S-adenosylmethionine synthetase: mat (MmiEs2_02060).
2. S-Adenosyl-L-methionine <=> S-Adenosyl-L-homocysteine. S-Adenosyl-L-methionine + DNA cytosine <=> S-Adenosyl-L-homocysteine + 5-Methylcytosine in DNA (R04858, EC 2.1.1.37). Catalysed by DNA (cytosine-5)-methyltransferase 1: MmiEs2_10490.
3. S-Adenosyl-L-homocysteine <=> L-Homocysteine. Reaction R00192. No gene is listed for this step.
4. L-Serine + L-Homocysteine <=> L-Cystathionine. Reaction R01290. No gene is listed for this step.

Polyamine biosynthesis, arginine => agmatine => putrescine => spermidine (module M00133, partly present):
1. L-Arginine <=> Agmatine. L-Arginine <=> Agmatine + CO2 (R00566, EC 4.1.1.19). Catalysed by arginine decarboxylase: speA (MmiEs2_08530).
2. Agmatine <=> Putrescine. Agmatine + H2O <=> Putrescine + Urea (R01157, EC 3.5.3.11). Catalysed by agmatinase: speB (MmiEs2_11960).
3. New starting compound: S-Adenosyl-L-methionine <=> S-Adenosylmethioninamine. Reaction R00178. No gene is listed for this step.
4. S-Adenosylmethioninamine + Putrescine <=> Spermidine. Reaction R01920. No gene is listed for this step.

Citrate cycle, first carbon oxidation, oxaloacetate => 2-oxoglutarate (module M00010, partly present):
1. Oxaloacetate + Acetyl-CoA <=> Citrate. Citrate + CoA <=> Acetyl-CoA + H2O + Oxaloacetate (R00351, EC 2.3.3.1). Catalysed by citrate synthase: MmiEs2_14830.
2. Citrate <=> Isocitrate. Reaction R01325 then R01900 or R01324. No gene is listed for this step.
3. Isocitrate <=> 2-Oxoglutarate. Isocitrate + NAD+ <=> 2-Oxoglutarate + CO2 + NADH + H+ (R00709, EC 1.1.1.41). Catalysed by isocitrate dehydrogenase (NAD+): hicd_1 (MmiEs2_01350).

GDP-Man biosynthesis, Man => GDP-Man (module M01015, partly present):
1. D-Mannose <=> D-Mannose 6-phosphate. Reaction R01326. No gene is listed for this step.
2. D-Mannose 6-phosphate <=> D-Mannose 1-phosphate (R01818, EC 5.4.2.8). Catalysed by phosphomannomutase / phosphoglucomutase: glmM (MmiEs2_02090).
3. D-Mannose 1-phosphate <=> GDP-mannose. GTP + D-Mannose 1-phosphate <=> Diphosphate + GDP-mannose (R00885, EC 2.7.7.13). Catalysed by mannose-1-phosphate guanylyltransferase: cugP (MmiEs2_08810).

Further reactions:
* 3-Oxohexanoyl-CoA <=> Butanoyl-CoA + Acetyl-CoA. Acetyl-CoA + Butanoyl-CoA <=> CoA + 3-Oxohexanoyl-CoA (R01177, EC 2.3.1.9). Catalysed by acetyl-CoA C-acetyltransferase: MmiEs2_11640.
* 3-Oxopropanoate <=> 3-Hydroxypropanoate. 3-Hydroxypropanoate + NADP+ <=> 3-Oxopropanoate + NADPH + H+ (R09289, EC 1.1.1.-). Catalysed by 3-hydroxypropanoate dehydrogenase: rutE (MmiEs2_10840).
* Fumarate <=> (S)-Malate. (S)-Malate <=> Fumarate + H2O (R01082, EC 4.2.1.2). Catalysed by fumarate hydratase subunit alpha: ttdA (MmiEs2_09250); fumarate hydratase subunit beta: ttdB (MmiEs2_09260).
* Acetyl-CoA <=> Pyruvate. 2 Reduced ferredoxin + Acetyl-CoA + CO2 + 2 H+ <=> 2 Oxidized ferredoxin + Pyruvate + CoA (R01196, EC 1.2.7.1). Catalysed by pyruvate ferredoxin oxidoreductase alpha subunit: padG (MmiEs2_15270); pyruvate ferredoxin oxidoreductase beta subunit: MmiEs2_15260; pyruvate ferredoxin oxidoreductase delta subunit: porD (MmiEs2_15280); pyruvate ferredoxin oxidoreductase gamma subunit: padE (MmiEs2_15290).
* Pyruvate <=> Phosphoenolpyruvate. ATP + Pyruvate + Orthophosphate <=> AMP + Phosphoenolpyruvate + Diphosphate (R00206, EC 2.7.9.1). Catalysed by pyruvate, orthophosphate dikinase: ppdK (MmiEs2_08790).
* Pyruvate <=> Oxaloacetate. ATP + Pyruvate + HCO3- <=> ADP + Orthophosphate + Oxaloacetate (R00344, EC 6.4.1.1). Catalysed by pyruvate carboxylase subunit A: accC (MmiEs2_00530); pyruvate carboxylase subunit B: oadA (MmiEs2_00520).
* 2-Oxoglutarate <=> L-Glutamate. L-Glutamate + NADP+ + H2O <=> 2-Oxoglutarate + Ammonia + NADPH + H+ (R00248, EC 1.4.1.13, 1.4.1.4). Catalysed by glutamate dehydrogenase (NADP+): gdh (MmiEs2_12310); glutamate synthase (NADPH) small chain: gltD (MmiEs2_07800).
* 7,8-Dihydroneopterin <=> 6-(Hydroxymethyl)-7,8-dihydropterin. 7,8-Dihydroneopterin <=> Glycolaldehyde + 6-(Hydroxymethyl)-7,8-dihydropterin (R03504, EC 4.1.2.25). Catalysed by dihydroneopterin aldolase: MmiEs2_00780.
* 6-(Hydroxymethyl)-7,8-dihydropterin <=> 6-Hydroxymethyl-7,8-dihydropterin diphosphate. ATP + 6-(Hydroxymethyl)-7,8-dihydropterin <=> AMP + 6-Hydroxymethyl-7,8-dihydropterin diphosphate (R03503, EC 2.7.6.3). Catalysed by 2-amino-4-hydroxy-6-hydroxymethyldihydropteridine diphosphokinase: MmiEs2_06730.
* 6-(Hydroxymethyl)-7,8-dihydropterin <=> Dihydropteroate. 6-(Hydroxymethyl)-7,8-dihydropterin + 4-Aminobenzoate <=> Dihydropteroate + H2O (R03066, EC 2.5.1.15). Catalysed by dihydropteroate synthase: folP (MmiEs2_10220).
